One subsystem of 1386087.3 (emmamglass/Bacterial_Pathogens_GENRE_Database), a genome-scale metabolic model of Neisseria meningitidis LNP21362: 19 reactions and 17 genes.
The model file names no subsystems; reactions are grouped by the subsystem or pathway that their identifiers have in BiGG, VMH, KEGG or MetaCyc, so a group may be only a fragment of its pathway.
Gene identifiers with a prefix, such as ccn:H924_05950, appear to be sequence matches in KEGG and can belong to other species.

reaction | equation | compartment | EC | gene rule | PMID
R05614 | 2-Octaprenyl-3-methyl-5-hydroxy-6-methoxy-1,4-benzoquinone + S-Adenosyl-L-methionine ⇌ Ubiquinone-8 + S-Adenosyl-homocysteine + 3 H+ | cytosol | 2.1.1.64 | ccn:H924_05950 or nmp:NMBB_2326 | -
S-Adenosyl-L-Methionine:3-(All-Trans-Octaprenyl)Benzene-1,2-Diol 2-O-Methyltransferase | 2-Octaprenyl-6-hydroxyphenol + S-Adenosyl-L-methionine ⇌ 2-Octaprenyl-6-methoxyphenol + S-Adenosyl-homocysteine + H+ | cytosol | 2.1.1.222 | ccn:H924_05950 or nmp:NMBB_2326 | -
S-Adenosyl-L-Methionine:3-Polyprenylcatechol 1-O-Methyltransferase; | 3-Polyprenylcatechol + S-Adenosyl-L-methionine ⇌ 2-Polyprenyl-6-methoxyphenol + S-Adenosyl-homocysteine + H+ | cytosol | 2.1.1.-, 2.1.1.222 | ccn:H924_05950 or nmp:NMBB_2326 | -
R08781 | 2-Polyprenyl-3-methyl-5-hydroxy-6-methoxy-1,4-benzoquinone + S-Adenosyl-L-methionine ⇌ Q + S-Adenosyl-homocysteine | cytosol | 2.1.1.114, 2.1.1.64 | ccn:H924_05950 or nmp:NMBB_2326 | -
R08774 | 2-Polyprenyl-6-methoxy-1,4-benzoquinone + S-Adenosyl-L-methionine ⇌ 2-Polyprenyl-3-methyl-6-methoxy-1,4-benzoquinone + S-Adenosyl-homocysteine + H+ | cytosol | 2.1.1.201 | nme:NMB0743 | -
S-Adenosyl-L-Methione:Demethylmenaquinone Methyltransferase | 2dmmq7 + S-Adenosyl-L-methionine ⇌ S-Adenosyl-homocysteine + H+ + mql7 | cytosol | 2.1.1.163 | nme:NMB0743 | -
S-adenosyl-L-methione:demethylmenaquinol methyltransferase | Demethylmenaquinol + S-Adenosyl-L-methionine ⇌ S-Adenosyl-homocysteine + H+ + Menaquinol | cytosol | 2.1.1.163 | nme:NMB0743 | -
Nadh:Menaquinone Oxidoreductase | mql7 + NADH + H+ ⇌ Menaquinol + NAD | cytosol | 1.6.5.2 | esj:SJ05684_b55300 or dat:HRM2_16600 or nfl:COO91_09406 or meth:MBMB1_1731 | -
rxn03394 | NADPH + 2-Octaprenylphenol + O2 + H+ → NADP + 2-Octaprenyl-6-hydroxyphenol + H2O | cytosol | 1.14.13.- | nmc:NMC1849 | -
2-polyprenylphenol,NADPH:oxygen oxidoreductase (6-hydroxylating) | 2-Polyprenylphenol + NADPH + O2 + H+ ⇌ H2O + NADP + 3-Polyprenylcatechol | cytosol | - | nmc:NMC1849 | -
Tyrosine Transaminase | L-Tyrosine + 2-Oxoglutarate ⇌ p-hydroxyphenylpyruvate + L-Glutamate | cytosol | 2.6.1.1, 2.6.1.5, 2.6.1.57 | nme:NMB0540 or nme:NMB1582 or nme:NMB1678 or pmut:DPM13_18890 | -
chorismate pyruvate-lyase (4-hydroxybenzoate-forming) | Chorismate → 4-Hydroxybenzoate + Pyruvate | cytosol | 4.1.3.40 | nme:NMB0734 | -
All-Trans-Octaprenyl-Diphosphate:4-Hydroxybenzoate 3-Octaprenyltransferase | Farnesylfarnesylgeraniol + 4-Hydroxybenzoate → 3-Octaprenyl-4-hydroxybenzoate + PPi + H+ | cytosol | 2.5.1.-, 2.5.1.39 | nme:NMB0735 | -
Polyisopentenylpyrolinate:4-hydroxybenzoate nonaprenyltransferase | Polyprenyl diphosphate + 4-Hydroxybenzoate ⇌ 4-Hydroxy-3-polyprenylbenzoate + PPi + H+ | cytosol | 2.5.1.-, 2.5.1.39 | nme:NMB0735 | -
4-hydroxy-3-polyprenylbenzoate carboxy-lyase | CO2 + 2-Polyprenylphenol ⇌ H+ + 4-Hydroxy-3-polyprenylbenzoate | cytosol | 4.1.1.- | nmh:NMBH4476_1883 or nme:NMB1694 | -
rxn03397_c | 2-Octaprenyl-6-methoxy-1,4-benzoquinone + S-Adenosyl-L-methionine → 2-Octaprenyl-3-methyl-6-methoxy-1,4-benzoquinone + S-Adenosyl-homocysteine + H+ | cytosol | 2.1.1.201 | nme:NMB0743 | -
rxn04674 | Demethylphylloquinone + S-Adenosyl-L-methionine → S-Adenosyl-homocysteine + H+ + Vitamin K1 | cytosol | 2.1.1.163 | nme:NMB0743 | -
Nadh:Phylloquinone Oxidoreductase | Vitamin K1 + AH2 ⇌ Phytonadiol + A | cytosol | 1.6.5.2 | esj:SJ05684_b55300 or dat:HRM2_16600 or nfl:COO91_09406 or meth:MBMB1_1731 | -
Menf | Chorismate ⇌ Isochorismate | cytosol | 5.4.4.2, 5.4.99.6 | obt:OPIT5_19020 | -

Genes: ccn:H924_05950, nmp:NMBB_2326, nmc:NMC1849, nme:NMB0540, nme:NMB1582, nme:NMB1678, pmut:DPM13_18890, nme:NMB0734, esj:SJ05684_b55300, dat:HRM2_16600, nfl:COO91_09406, meth:MBMB1_1731, nme:NMB0735, nmh:NMBH4476_1883, nme:NMB1694, nme:NMB0743, obt:OPIT5_19020

Subsystem: Ubiquinone and other terpenoid-quinone biosynthesis